Metabolic pathways - Chlorocebus sabaeus (green monkey) (part 8 of 14)
KEGG pathway csab01100
Organism: Chlorocebus sabaeus (green monkey) (Eukaryotes > Animals > Mammals > Primates)
Projected from a reference pathway through KEGG orthologs, so not all of it need apply to this organism.

Further reactions
  L-Aspartate <=> N-Acetyl-L-aspartate. N-Acetyl-L-aspartate + H2O <=> Acetate + L-Aspartate (R00488, EC 3.5.1.15). Catalysed by aspartoacylase: ASPA (103242156).
  D-Aspartate <=> Oxaloacetate. D-Aspartate + H2O + Oxygen <=> Oxaloacetate + Ammonia + Hydrogen peroxide (R00359, EC 1.4.3.1). Catalysed by D-aspartate oxidase: DDO (103240588).
  Acetate <=> Acetyl-CoA. Acetyl-CoA + H2O <=> CoA + Acetate (R00227, EC 3.1.2.1). Catalysed by acetyl-CoA hydrolase: ACOT12 (103223934).
  Acetate <=> Acetyl adenylate. ATP + Acetate <=> Diphosphate + Acetyl adenylate (R00316, EC 6.2.1.1). Catalysed by acetyl-CoA synthetase: ACSS1, ACSS2.
  Acetyl adenylate <=> Acetyl-CoA. Acetyl adenylate + CoA <=> AMP + Acetyl-CoA (R00236, EC 6.2.1.1). Catalysed by acetyl-CoA synthetase: ACSS1, ACSS2.
  Acetaldehyde <=> Acetate. Acetaldehyde + NAD+ + H2O <=> Acetate + NADH + H+ (R00710, EC 1.2.1.3). Catalysed by aldehyde dehydrogenase (NAD+): ALDH1B1, ALDH16A1, ALDH2, ALDH3A2; aldehyde dehydrogenase family 9 member A1: ALDH9A1; aldehyde dehydrogenase family 7 member A1: ALDH7A1.
  Acetaldehyde <=> Acetate. Acetaldehyde + NADP+ + H2O <=> Acetate + NADPH + H+ (R00711, EC 1.2.1.5). Catalysed by aldehyde dehydrogenase (NAD(P)+): ALDH3B1, ALDH3B2, ALDH3A1.
  Pyruvate <=> (R)-Lactate. (R)-Lactate + 2 Ferricytochrome c <=> Pyruvate + 2 Ferrocytochrome c + 2 H+ (R00197, EC 1.1.2.4). Catalysed by D-lactate dehydrogenase (cytochrome): LDHD (103233304).
  Acetyl phosphate <=> Acetate. Acetyl phosphate + H2O <=> Acetate + Orthophosphate (R00317, EC 3.6.1.7). Catalysed by acylphosphatase: ACYP2 (103220259), ACYP1 (103229348).
  Pyruvate <=> Acetyl-CoA. Pyruvate + CoA + NAD+ <=> Acetyl-CoA + CO2 + NADH + H+ (R00209, EC 1.2.1.104). Catalysed by pyruvate dehydrogenase E1 component subunit alpha: PDHA1 (103231682), PDHA2 (103235992); pyruvate dehydrogenase E1 component subunit beta: PDHB (103227812); dihydrolipoyl dehydrogenase: DLD; pyruvate dehydrogenase E2 component (dihydrolipoyllysine-residue acetyltransferase): DLAT (103248460).
  Pyruvate <=> (S)-Lactate. (S)-Lactate + NAD+ <=> Pyruvate + NADH + H+ (R00703, EC 1.1.1.27). Catalysed by L-lactate dehydrogenase: 103217070, LDHB (103218738), LDHAL6A (103239109), LDHA (103239176), LDHC (103239190), LDHAL6B (103245546).
  Pyruvate <=> L-Cysteine. L-Cysteine + H2O <=> Hydrogen sulfide + Pyruvate + Ammonia (R00782, EC 4.4.1.1, 4.4.1.13). Catalysed by kynurenine---oxoglutarate transaminase / cysteine-S-conjugate beta-lyase / glutamine---phenylpyruvate transaminase: KYAT3, KYAT1; cystathionine gamma-lyase: CTH.
  L-Cystine <=> Thiocysteine. L-Cystine + H2O <=> Pyruvate + Ammonia + Thiocysteine (R02408, EC 4.4.1.1, 4.4.1.13). Catalysed by kynurenine---oxoglutarate transaminase / cysteine-S-conjugate beta-lyase / glutamine---phenylpyruvate transaminase: KYAT3, KYAT1; cystathionine gamma-lyase: CTH.
  L-Cysteate <=> 3-Sulfopyruvate. L-Cysteate + 2-Oxoglutarate <=> 3-Sulfopyruvate + L-Glutamate (R02433, EC 2.6.1.1). Catalysed by aspartate aminotransferase, cytoplasmic: GOT1L1, GOT1; aspartate aminotransferase, mitochondrial: GOT2.
  Pyruvate <=> Mercaptopyruvate. Mercaptopyruvate + Thioredoxin <=> Hydrogen sulfide + Pyruvate + Thioredoxin disulfide (R03105, EC 2.8.1.2). Catalysed by thiosulfate/3-mercaptopyruvate sulfurtransferase: TST (103223262), MPST (103223263).
  Mercaptopyruvate <=> L-Cysteine. L-Cysteine + 2-Oxoglutarate <=> Mercaptopyruvate + L-Glutamate (R00895, EC 2.6.1.3). Catalysed by cysteine transaminase: CISD1 (103216170).
  3-Sulfinylpyruvate <=> 3-Sulfino-L-alanine. 3-Sulfino-L-alanine + 2-Oxoglutarate <=> 3-Sulfinylpyruvate + L-Glutamate (R02619, EC 2.6.1.1). Catalysed by aspartate aminotransferase, cytoplasmic: GOT1L1, GOT1; aspartate aminotransferase, mitochondrial: GOT2.
  3-Sulfino-L-alanine <=> L-Cysteine. L-Cysteine + Oxygen <=> 3-Sulfino-L-alanine (R00893, EC 1.13.11.20). Catalysed by cysteine dioxygenase: CDO1 (103244368).
  L-Cysteine + [Enzyme]-cysteine <=> [Enzyme]-S-sulfanylcysteine. [Enzyme]-cysteine + L-Cysteine <=> [Enzyme]-S-sulfanylcysteine + L-Alanine (R07460, EC 2.8.1.7). Catalysed by cysteine desulfurase: NFS1 (103216262).
  3-Sulfino-L-alanine <=> Hypotaurine. 3-Sulfino-L-alanine <=> Hypotaurine + CO2 (R02466, EC 4.1.1.15, 4.1.1.29). Catalysed by glutamate decarboxylase: GAD1, GAD2; sulfinoalanine decarboxylase / aspartate 1-decarboxylase: CSAD, GADL1.
  Taurine <=> L-Cysteate. L-Cysteate <=> Taurine + CO2 (R01682, EC 4.1.1.15, 4.1.1.29). Catalysed by glutamate decarboxylase: GAD1, GAD2; sulfinoalanine decarboxylase / aspartate 1-decarboxylase: CSAD, GADL1.
  Hypotaurine <=> Taurine. Hypotaurine + NADPH + H+ + Oxygen <=> Taurine + NADP+ + H2O (R12959, EC 1.8.1.-). Catalysed by dimethylaniline monooxygenase (N-oxide forming) / hypotaurine monooxygenase: FMO4 (103230592), FMO1 (103230596), FMO2 (103230597), 103230598, FMO3 (103230599), FMO5 (103247237).
  Mercaptopyruvate <=> L-Cysteine. L-Cysteine + 2-Oxoglutarate <=> Mercaptopyruvate + Glutamate (R00896, EC 2.6.1.1). Catalysed by aspartate aminotransferase, cytoplasmic: GOT1L1, GOT1; aspartate aminotransferase, mitochondrial: GOT2.
  Phosphoenolpyruvate <=> Pyruvate. Nucleoside triphosphate + Pyruvate <=> NDP + Phosphoenolpyruvate (R02320, EC 2.7.1.40). Catalysed by pyruvate kinase: 103217002, PKM; pyruvate kinase isozymes R/L: PKLR.
  Oxaloacetate <=> L-Aspartate. L-Aspartate + H2O + Oxygen <=> Oxaloacetate + Ammonia + Hydrogen peroxide (R00357, EC 1.4.3.2). Catalysed by L-amino-acid oxidase: 103225935, IL4I1.
  2-Oxoglutarate <=> Succinyl-CoA. 2-Oxoglutarate + CoA + NAD+ <=> Succinyl-CoA + CO2 + NADH + H+ (R08549, EC 1.2.1.105). Catalysed by 2-oxoglutarate dehydrogenase E1 component: OGDHL, OGDH; dihydrolipoyl dehydrogenase: DLD; 2-oxoglutarate dehydrogenase E2 component (dihydrolipoamide succinyltransferase): DLST.
  D-Glutamate <=> D-Glutamine. D-Glutamine + H2O <=> D-Glutamate + Ammonia (R01579, EC 3.5.1.2). Catalysed by glutaminase: GLS, GLS2.
  D-Glutamate <=> 5-Oxo-D-proline. D-Glutamate <=> 5-Oxo-D-proline + H2O (R01583, EC 4.2.1.48). Catalysed by D-glutamate cyclase: DGLUCY (103229551).
  trans,trans-Farnesyl diphosphate <=> Squalene. 2 trans,trans-Farnesyl diphosphate + NADPH + H+ <=> Squalene + 2 Diphosphate + NADP+ (R06223, EC 2.5.1.21). Catalysed by farnesyl-diphosphate farnesyltransferase: FDFT1.
  Lanosterol <=> 4,4-Dimethyl-5alpha-cholesta-8,14,24-trien-3beta-ol. Lanosterol + 6 Reduced ferredoxin + 6 H+ + 3 Oxygen <=> 4,4-Dimethyl-5alpha-cholesta-8,14,24-trien-3beta-ol + Formate + 6 Oxidized ferredoxin + 4 H2O (R12323, EC 1.14.15.36). Catalysed by sterol 14alpha-demethylase: CYP51A1.
  Zymosterol <=> 5alpha-Cholesta-7,24-dien-3beta-ol (R04804, EC 5.3.3.5). Catalysed by cholestenol Delta-isomerase: EBP.
  Desmosterol <=> Cholesterol. Cholesterol + NADP+ <=> Desmosterol + H+ + NADPH (R01457, EC 1.3.1.72). Catalysed by Delta24-sterol reductase: DHCR24.
  7-Dehydrodesmosterol <=> 7-Dehydrocholesterol. 7-Dehydrodesmosterol + NADPH + H+ <=> 7-Dehydrocholesterol + NADP+ (R07507, EC 1.3.1.72). Catalysed by Delta24-sterol reductase: DHCR24.
  Lathosterol <=> 5alpha-Cholesta-7,24-dien-3beta-ol. Lathosterol + NADP+ <=> 5alpha-Cholesta-7,24-dien-3beta-ol + NADPH + H+ (R05703, EC 1.3.1.72). Catalysed by Delta24-sterol reductase: DHCR24.
  2-Methylpropanoyl-CoA <=> 2-Methylprop-2-enoyl-CoA. 2-Methylpropanoyl-CoA + Acceptor <=> 2-Methylprop-2-enoyl-CoA + Reduced acceptor (R02661, EC 1.3.8.1, 1.3.8.5, 1.3.8.7, 1.3.99.-). Catalysed by butyryl-CoA dehydrogenase: ACADS; acyl-CoA dehydrogenase: ACADM; short-chain 2-methylacyl-CoA dehydrogenase: ACADSB; isobutyryl-CoA dehydrogenase: ACAD8 (103248893).
  2-Methylprop-2-enoyl-CoA <=> (S)-3-Hydroxyisobutyryl-CoA. 2-Methylprop-2-enoyl-CoA + H2O <=> (S)-3-Hydroxyisobutyryl-CoA (R04224, EC 4.2.1.17). Catalysed by enoyl-CoA hydratase: ECHS1; enoyl-CoA hydratase / 3-hydroxyacyl-CoA dehydrogenase / 3,2-trans-enoyl-CoA isomerase: EHHADH; enoyl-CoA hydratase / long-chain 3-hydroxyacyl-CoA dehydrogenase: HADHA.
  (S)-3-Hydroxyisobutyryl-CoA <=> (S)-3-Hydroxyisobutyrate. (S)-3-Hydroxyisobutyryl-CoA + H2O <=> CoA + (S)-3-Hydroxyisobutyrate (R05064, EC 3.1.2.4). Catalysed by 3-hydroxyisobutyryl-CoA hydrolase: HIBCH.
  (S)-3-Hydroxyisobutyrate <=> (S)-Methylmalonate semialdehyde. (S)-3-Hydroxyisobutyrate + NAD+ <=> (S)-Methylmalonate semialdehyde + NADH + H+ (R05066, EC 1.1.1.31). Catalysed by 3-hydroxyisobutyrate dehydrogenase: HIBADH (103226305).
  (S)-Methylmalonate semialdehyde <=> Propanoyl-CoA. (S)-Methylmalonate semialdehyde + CoA + NAD+ <=> Propanoyl-CoA + CO2 + NADH + H+ (R00935, EC 1.2.1.27). Catalysed by malonate-semialdehyde dehydrogenase (acetylating) / methylmalonate-semialdehyde dehydrogenase: ALDH6A1.
  (S)-Methylmalonate semialdehyde <=> Methylmalonate. (S)-Methylmalonate semialdehyde + NAD+ + H2O <=> Methylmalonate + NADH + H+ (R03869, EC 1.2.1.3). Catalysed by aldehyde dehydrogenase (NAD+): ALDH1B1, ALDH16A1, ALDH2, ALDH3A2; aldehyde dehydrogenase family 9 member A1: ALDH9A1; aldehyde dehydrogenase family 7 member A1: ALDH7A1.
  (S)-Methylmalonate semialdehyde <=> Methylmalonate. Methylmalonate + Hydrogen peroxide <=> (S)-Methylmalonate semialdehyde + Oxygen + H2O (R03871, EC 1.2.3.1). Catalysed by aldehyde oxidase: 103217611, 103217617, 103217619.
  (S)-Methylmalonate semialdehyde <=> L-3-Aminoisobutanoate. L-3-Aminoisobutanoate + 2-Oxoglutarate <=> (S)-Methylmalonate semialdehyde + L-Glutamate (R04188, EC 2.6.1.22). Catalysed by 4-aminobutyrate aminotransferase / (S)-3-amino-2-methylpropionate transaminase: ABAT.
  2-Methylpropanoyl-CoA <=> [Dihydrolipoyllysine-residue (2-methylpropanoyl)transferase] S-(2-methylpropanoyl)dihydrolipoyllysine. 2-Methylpropanoyl-CoA + Enzyme N6-(dihydrolipoyl)lysine <=> CoA + [Dihydrolipoyllysine-residue (2-methylpropanoyl)transferase] S-(2-methylpropanoyl)dihydrolipoyllysine (R02662, EC 2.3.1.168). Catalysed by 2-oxoisovalerate dehydrogenase E2 component (dihydrolipoyl transacylase): DBT.
  (9Z,12Z,15Z)-Octadecatrienoic acid <=> Phosphatidylcholine. Phosphatidylcholine + H2O <=> 1-Acyl-sn-glycero-3-phosphocholine + (9Z,12Z,15Z)-Octadecatrienoic acid (R07859, EC 3.1.1.4). Catalysed by secretory phospholipase A2: PLA2G12B (103216014), PLA2G3 (103223182), PLA2G2C (103225460), PLA2G2F (103225462), PLA2G2D (103225463), PLA2G5 (103225465), PLA2G2A (103225466), PLA2G2E (103225968), 103228738, PLA2G12A (103236105), PLA2G1B (103239247); phospholipase B1, membrane-associated: PLB1 (103220573); cytosolic phospholipase A2: PLA2G4A (103230418), PLA2G4C (103235528), PLA2G4F (103245774), PLA2G4D (103245776), PLA2G4E (103245777), PLA2G4B (103246100); calcium-independent phospholipase A2: PLA2G6 (103223308); HRAS-like suppressor 3: PLAAT3 (103233696), PLAAT2 (103233700).
  Phosphatidylcholine <=> Phosphatidate. Phosphatidylcholine + H2O <=> Phosphatidate + Choline (R01310, EC 3.1.4.4). Catalysed by phospholipase D1/2: PLD1 (103221251), PLD2 (103242204); phospholipase D3/4: PLD4 (103229788), PLD3 (103234700).
  Phosphatidylcholine <=> Phosphatidylserine. Phosphatidylcholine + L-Serine <=> Phosphatidylserine + Choline (R07377). Catalysed by phosphatidylserine synthase 1: PTDSS1 (103237166).
  (9Z,12Z,15Z)-Octadecatrienoic acid <=> Phosphatidylcholine. Phosphatidylcholine + H2O <=> 2-Acyl-sn-glycero-3-phosphocholine + (9Z,12Z,15Z)-Octadecatrienoic acid (R07860, EC 3.1.1.32). Catalysed by HRAS-like suppressor 3: PLAAT3, PLAAT2.
  Phenylpyruvate <=> 2-Hydroxyphenylacetate. Phenylpyruvate + Oxygen <=> 2-Hydroxyphenylacetate + CO2 (R01372, EC 1.13.11.27). Catalysed by 4-hydroxyphenylpyruvate dioxygenase: HPD.
  Phenylpyruvate <=> 2-Hydroxy-3-phenylpropenoate (R01378, EC 5.3.2.1). Catalysed by phenylpyruvate tautomerase: MIF (103223031).
  L-Phenylalanine <=> Phenylpyruvate. L-Phenylalanine + H2O + Oxygen <=> Phenylpyruvate + Ammonia + Hydrogen peroxide (R00689, EC 1.4.3.2). Catalysed by L-amino-acid oxidase: 103225935, IL4I1.
  Phenylacetic acid <=> Phenylacetaldehyde. Phenylacetaldehyde + NAD+ + H2O <=> Phenylacetic acid + NADH + H+ (R02536, EC 1.2.1.5). Catalysed by aldehyde dehydrogenase (NAD(P)+): ALDH3B1, ALDH3B2, ALDH3A1.
  Phenylacetic acid <=> Phenylacetaldehyde. Phenylacetaldehyde + NADP+ + H2O <=> Phenylacetic acid + NADPH + H+ (R02537, EC 1.2.1.5). Catalysed by aldehyde dehydrogenase (NAD(P)+): ALDH3B1, ALDH3B2, ALDH3A1.
  3-Fumarylpyruvate <=> Fumarate + Pyruvate. 3-Fumarylpyruvate + H2O <=> Fumarate + Pyruvate (R01085, EC 3.7.1.5). Catalysed by acylpyruvate hydrolase: FAHD1 (103226357).
  Gentisate aldehyde <=> 2,5-Dihydroxybenzoate. 2,5-Dihydroxybenzoate + Hydrogen peroxide <=> Gentisate aldehyde + Oxygen + H2O (R02657, EC 1.2.3.1). Catalysed by aldehyde oxidase: 103217611, 103217617, 103217619.
  L-Phenylalanine <=> Phenethylamine. L-Phenylalanine <=> Phenethylamine + CO2 (R00699, EC 4.1.1.28). Catalysed by aromatic-L-amino-acid/L-tryptophan decarboxylase: DDC.
  L-Phenylalanine <=> L-Tyrosine. Tetrahydrobiopterin + L-Phenylalanine + Oxygen <=> Dihydrobiopterin + L-Tyrosine + H2O (R01795, EC 1.14.16.1). Catalysed by phenylalanine-4-hydroxylase: PAH (103238962).
  L-Tyrosine + 3,4-Dihydroxy-L-phenylalanine <=> Dopaquinone. 3,4-Dihydroxy-L-phenylalanine + L-Tyrosine + Oxygen <=> Dopaquinone + 3,4-Dihydroxy-L-phenylalanine + H2O (R02078, EC 1.14.18.1). Catalysed by tyrosinase: TYR.
  3-(4-Hydroxyphenyl)pyruvate <=> 2-Hydroxy-3-(4-hydroxyphenyl)propenoate (R03342, EC 5.3.2.1). Catalysed by phenylpyruvate tautomerase: MIF.
  4-Hydroxyphenylacetaldehyde <=> 4-Hydroxyphenylacetate. 4-Hydroxyphenylacetaldehyde + NAD+ + H2O <=> 4-Hydroxyphenylacetate + NADH + H+ (R02695, EC 1.2.1.5). Catalysed by aldehyde dehydrogenase (NAD(P)+): ALDH3B1, ALDH3B2, ALDH3A1.
  4-Hydroxyphenylacetaldehyde <=> 4-Hydroxyphenylacetate. 4-Hydroxyphenylacetaldehyde + NADP+ + H2O <=> 4-Hydroxyphenylacetate + NADPH + H+ (R02697, EC 1.2.1.5). Catalysed by aldehyde dehydrogenase (NAD(P)+): ALDH3B1, ALDH3B2, ALDH3A1.
  Mandelonitrile <=> Prunasin. Prunasin + H2O <=> Mandelonitrile + D-Glucose (R02558, EC 3.2.1.21). Catalysed by beta-glucosidase: 103246284.
  Prunasin <=> Amygdalin. Prunasin + D-Glucose <=> Amygdalin + H2O (R02985, EC 3.2.1.21). Catalysed by beta-glucosidase: 103246284.
  Quercetin <=> Isoquercitrin. Isoquercitrin + H2O <=> Quercetin + beta-D-Glucose (R13065, EC 3.2.1.21). Catalysed by beta-glucosidase: 103246284.
  4-Coumaryl alcohol <=> p-Hydroxyphenyl lignin (R04007, EC 1.11.1.7). Catalysed by peroxiredoxin 6: PRDX6 (103230573).
  Coniferyl alcohol <=> Guaiacyl lignin (R02596, EC 1.11.1.7). Catalysed by peroxiredoxin 6: PRDX6.
  Sinapyl alcohol <=> Syringyl lignin (R03919, EC 1.11.1.7). Catalysed by peroxiredoxin 6: PRDX6.
  cis-Aconitate <=> Itaconate. cis-Aconitate <=> Itaconate + CO2 (R02243, EC 4.1.1.6). Catalysed by aconitate decarboxylase: ACOD1 (103214594).
  Citrate <=> beta-Citryl-L-glutamate. ATP + Citrate + L-Glutamate <=> ADP + Orthophosphate + beta-Citryl-L-glutamate (R10677, EC 6.3.1.17). Catalysed by beta-citrylglutamate/N-acetylaspartylglutamate synthase: RIMKLB (103218536).
  3-Phospho-D-glyceroyl phosphate <=> 2,3-Bisphospho-D-glycerate (R01662, EC 5.4.2.4). Catalysed by bisphosphoglycerate/phosphoglycerate mutase: BPGM.
  2,3-Bisphospho-D-glycerate <=> 3-Phospho-D-glycerate. 2,3-Bisphospho-D-glycerate + Protein histidine <=> 3-Phospho-D-glycerate + Protein N(tau)-phospho-L-histidine (R01516, EC 5.4.2.11). Catalysed by bisphosphoglycerate/phosphoglycerate mutase: BPGM.
  2,3-Bisphospho-D-glycerate <=> 2-Phospho-D-glycerate. 2,3-Bisphospho-D-glycerate + H2O <=> 2-Phospho-D-glycerate + Orthophosphate (R09532, EC 3.1.3.80). Catalysed by multiple inositol-polyphosphate phosphatase / 2,3-bisphosphoglycerate 3-phosphatase: MINPP1 (103216204).
  D-Ribulose 5-phosphate <=> D-Ribulose. ATP + D-Ribulose <=> ADP + D-Ribulose 5-phosphate (R01526, EC 2.7.1.47). Catalysed by D-ribulokinase: FGGY (103224723).
  GTP <=> GMP. GTP + H2O <=> GMP + Diphosphate (R00426, EC 3.6.1.9). Catalysed by ectonucleotide pyrophosphatase/phosphodiesterase family member 1/3: ENPP1, ENPP3.
  GMP <=> GDP. GDP + H2O <=> GMP + Orthophosphate (R00328, EC 3.6.1.5, 3.6.1.6). Catalysed by apyrase: ENTPD1, ENTPD3, ENTPD8; ectonucleoside triphosphate diphosphohydrolase 5/6: ENTPD5 (103229320), ENTPD6 (103247059); soluble calcium-activated nucleotidase 1: CANT1 (103243671); ectonucleoside triphosphate diphosphohydrolase 4: ENTPD4 (103215479).
  GDP <=> GTP. GTP + H2O <=> GDP + Orthophosphate (R00335, EC 3.6.1.5). Catalysed by apyrase: ENTPD1, ENTPD3, ENTPD8.
  Guanosine 3'-diphosphate 5'-triphosphate <=> Guanosine 3',5'-bis(diphosphate). Guanosine 3'-diphosphate 5'-triphosphate + H2O <=> Guanosine 3',5'-bis(diphosphate) + Orthophosphate (R03409, EC 3.6.1.11). Catalysed by exopolyphosphatase: PRUNE1 (103247214).
  Guanosine 3',5'-bis(diphosphate) <=> GDP. Guanosine 3',5'-bis(diphosphate) + H2O <=> GDP + Diphosphate (R00336, EC 3.1.7.2). Catalysed by guanosine-3',5'-bis(diphosphate) 3'-pyrophosphohydrolase: HDDC3 (103231178).
  GDP <=> GTP. GTP + Pyruvate <=> GDP + Phosphoenolpyruvate (R00430, EC 2.7.1.40). Catalysed by pyruvate kinase: 103217002, PKM; pyruvate kinase isozymes R/L: PKLR.
  GTP <=> 3',5'-Cyclic GMP. GTP <=> 3',5'-Cyclic GMP + Diphosphate (R00434, EC 4.6.1.1, 4.6.1.2). Catalysed by adenylate cyclase 1: ADCY1 (103226115); adenylate cyclase 2: ADCY2 (103214981); adenylate cyclase 3: ADCY3 (103220665); adenylate cyclase 4: ADCY4 (103228726); adenylate cyclase 5: ADCY5 (103228169); adenylate cyclase 6: ADCY6 (103238242); adenylate cyclase 7: ADCY7 (103232667); adenylate cyclase 8: ADCY8 (103237447); adenylate cyclase 9: ADCY9 (103227576); adenylate cyclase 10: 103221530, ADCY10 (103230649); guanylate cyclase soluble subunit alpha: GUCY1A1 (103236428), GUCY1A2 (103248387); guanylate cyclase soluble subunit beta: 103214549, GUCY1B1 (103236429); heat-stable enterotoxin receptor: GUCY2C (103218671); guanylate cyclase 2D/E: GUCY2D (103242335); guanylate cyclase 2F: GUCY2F (103232475); atrial natriuretic peptide receptor 1: NPR1 (103223952); atrial natriuretic peptide receptor 2: NPR2 (103219213).
  3',5'-Cyclic GMP <=> GMP. 3',5'-Cyclic GMP + H2O <=> GMP (R01234, EC 3.1.4.17, 3.1.4.35). Catalysed by rod cGMP-specific 3',5'-cyclic phosphodiesterase subunit alpha: PDE6A (103244784); cGMP-inhibited 3',5'-cyclic phosphodiesterase B: PDE3B (103239798); dual 3',5'-cyclic-AMP and -GMP phosphodiesterase 11: PDE11A (103217403); calcium/calmodulin-dependent 3',5'-cyclic nucleotide phosphodiesterase: PDE1A (103217462), PDE1C (103226260), PDE1B (103238444); rod cGMP-specific 3',5'-cyclic phosphodiesterase subunit beta: PDE6B (103246519); cone cGMP-specific 3',5'-cyclic phosphodiesterase subunit alpha': PDE6C (103216282); retinal rod rhodopsin-sensitive cGMP 3',5'-cyclic phosphodiesterase subunit delta: PDE6D (103218067); retinal rod rhodopsin-sensitive cGMP 3',5'-cyclic phosphodiesterase subunit gamma: PDE6G (103243725); retinal cone rhodopsin-sensitive cGMP 3',5'-cyclic phosphodiesterase subunit gamma: PDE6H (103218686); high affinity cGMP-specific 3',5'-cyclic phosphodiesterase 9: PDE9A (103219444); cGMP-specific 3',5'-cyclic phosphodiesterase: PDE5A (103236177); cGMP-dependent 3',5'-cyclic phosphodiesterase: PDE2A (103248002); cAMP and cAMP-inhibited cGMP 3',5'-cyclic phosphodiesterase 10: PDE10A (103240896); cGMP-inhibited 3',5'-cyclic phosphodiesterase A: PDE3A (103218726).
  Guanine <=> GMP. GMP + Diphosphate <=> Guanine + 5-Phospho-alpha-D-ribose 1-diphosphate (R01229, EC 2.4.2.8). Catalysed by hypoxanthine phosphoribosyltransferase: HPRT1 (103232590).
  Xanthine <=> Xanthosine 5'-phosphate. Xanthosine 5'-phosphate + Diphosphate <=> Xanthine + 5-Phospho-alpha-D-ribose 1-diphosphate (R02142, EC 2.4.2.8). Catalysed by hypoxanthine phosphoribosyltransferase: HPRT1.
  Xanthosine 5'-phosphate <=> Xanthosine. Xanthosine 5'-phosphate + H2O <=> Xanthosine + Orthophosphate (R02719, EC 3.1.3.5). Catalysed by 5'-nucleotidase: NT5C2, NT5C1B, NT5C1A, NT5DC4, NT5M, NT5C; 5'-nucleotidase: NT5E.
  Xanthosine <=> Xanthine. Xanthosine + Orthophosphate <=> Xanthine + alpha-D-Ribose 1-phosphate (R02297, EC 2.4.2.1). Catalysed by purine-nucleoside phosphorylase: PNP.
  1-Methylxanthine <=> 1,7-Dimethylxanthine. 1,7-Dimethylxanthine <=> 1-Methylxanthine (R07943, EC 1.14.14.1). Catalysed by cytochrome P450 family 1 subfamily A2: CYP1A2.
  1,7-Dimethylxanthine <=> 5-Acetylamino-6-formylamino-3-methyluracil (R07940, EC 2.3.1.5). Catalysed by arylamine N-acetyltransferase: NAT1 (103215401), NAT2 (103215403).
  1,7-Dimethylxanthine <=> 1,7-Dimethyluric acid (R07945, EC 1.14.14.1). Catalysed by cytochrome P450 family 1 subfamily A2: CYP1A2.
  1,7-Dimethylxanthine <=> 1,7-Dimethyluric acid. 1,7-Dimethylxanthine + Oxygen + H2O <=> 1,7-Dimethyluric acid + Hydrogen peroxide (R07977, EC 1.17.3.2). Catalysed by xanthine dehydrogenase/oxidase: XDH.
  dGTP <=> dGMP. dGTP + H2O <=> dGMP + Diphosphate (R01855, EC 3.6.1.-). Catalysed by XTP/dITP diphosphohydrolase: ITPA (103247209).
  Deoxyguanosine <=> dGMP. ATP + Deoxyguanosine <=> ADP + dGMP (R01967, EC 2.7.1.113). Catalysed by deoxycitidine/deoxyadenosine/deoxyguanosine kinase: DCK (103235762); deoxyguanosine kinase: DGUOK (103220044).
  Deoxyguanosine <=> dGMP. dGMP + H2O <=> Deoxyguanosine + Orthophosphate (R01968, EC 3.1.3.5, 3.1.3.89). Catalysed by 5'-nucleotidase: NT5C2, NT5C1B, NT5C1A, NT5DC4, NT5M, NT5C; 5'-deoxynucleotidase: HDDC2 (103240426); 5'-nucleotidase: NT5E.
  Deoxyguanosine <=> Guanine. Deoxyguanosine + Orthophosphate <=> Guanine + 2-Deoxy-D-ribose 1-phosphate (R01969, EC 2.4.2.1). Catalysed by purine-nucleoside phosphorylase: PNP.
  Dihydrofolate <=> Folate. Dihydrofolate + NAD+ <=> Folate + NADH + H+ (R02235, EC 1.5.1.3). Catalysed by dihydrofolate reductase: 103222328, DHFR, DHFR2.
  Folate <=> Tetrahydrofolate. Tetrahydrofolate + 2 NAD+ <=> Folate + 2 NADH + 2 H+ (R00937, EC 1.5.1.3). Catalysed by dihydrofolate reductase: 103222328, DHFR, DHFR2.
  Tetrahydrofolate <=> 10-Formyltetrahydrofolate. 10-Formyltetrahydrofolate + NADP+ + H2O <=> Tetrahydrofolate + CO2 + NADPH + H+ (R00941, EC 1.5.1.6). Catalysed by formyltetrahydrofolate dehydrogenase: ALDH1L1 (103228129), ALDH1L2 (103239007).
  5,10-Methylenetetrahydrofolate <=> 5-Methyltetrahydrofolate. 5-Methyltetrahydrofolate + NADP+ <=> 5,10-Methylenetetrahydrofolate + NADPH + H+ (R01224, EC 1.5.1.53). Catalysed by methylenetetrahydrofolate reductase (NADPH): MTHFR (103225598).
  Tetrahydrofolate <=> Folinic acid. Folinic acid + L-Glutamate <=> Tetrahydrofolate + N-Formyl-L-glutamate (R03189, EC 2.1.2.5). Catalysed by glutamate formiminotransferase / formiminotetrahydrofolate cyclodeaminase: FTCD.
  Folinic acid <=> 5,10-Methenyltetrahydrofolate. ATP + Folinic acid + H+ <=> ADP + Orthophosphate + 5,10-Methenyltetrahydrofolate (R02301, EC 6.3.3.2). Catalysed by 5-formyltetrahydrofolate cyclo-ligase: MTHFS (103245228).
  5,10-Methenyltetrahydrofolate <=> 5-Formiminotetrahydrofolate. 5-Formiminotetrahydrofolate + H+ <=> 5,10-Methenyltetrahydrofolate + Ammonia (R02302, EC 4.3.1.4). Catalysed by glutamate formiminotransferase / formiminotetrahydrofolate cyclodeaminase: FTCD.
  Tetrahydrofolate <=> 10-Formyltetrahydrofolate. L-Methionyl-tRNA + 10-Formyltetrahydrofolate <=> Tetrahydrofolate + N-Formylmethionyl-tRNA (R03940, EC 2.1.2.9). Catalysed by methionyl-tRNA formyltransferase: MTFMT (103245481).
  Tetrahydrofolate <=> 5,10-Methenyltetrahydrofolate. 5'-Phosphoribosylglycinamide + 5,10-Methenyltetrahydrofolate + H2O <=> 5'-Phosphoribosyl-N-formylglycinamide + Tetrahydrofolate (R04326, EC 2.1.2.2). Catalysed by phosphoribosylamine--glycine ligase / phosphoribosylglycinamide formyltransferase / phosphoribosylformylglycinamidine cyclo-ligase: GART.
  Folate <=> Tetrahydrofolate. Tetrahydrofolate + 2 NADP+ <=> Folate + 2 NADPH + 2 H+ (R00940, EC 1.5.1.3). Catalysed by dihydrofolate reductase: 103222328, DHFR, DHFR2.
  Dihydrofolate <=> Folate. Dihydrofolate + NADP+ <=> Folate + NADPH + H+ (R02236, EC 1.5.1.3). Catalysed by dihydrofolate reductase: 103222328, DHFR, DHFR2.
  L-Methionine <=> 4-Methylthio-2-oxobutanoic acid. L-Methionine + H2O + Oxygen <=> 4-Methylthio-2-oxobutanoic acid + Ammonia + Hydrogen peroxide (R00648, EC 1.4.3.2). Catalysed by L-amino-acid oxidase: 103225935, IL4I1.
  Methanethiol <=> Hydrogen sulfide. Methanethiol + Oxygen + H2O <=> Hydrogen sulfide + Formaldehyde + Hydrogen peroxide (R01851, EC 1.8.3.4). Catalysed by methanethiol oxidase: SELENBP1 (103224035).
  Thiosulfate <=> Sulfite. Thiosulfate + Cyanide ion <=> Sulfite + Thiocyanate (R01931, EC 2.8.1.1). Catalysed by thiosulfate/3-mercaptopyruvate sulfurtransferase: TST, MPST.
  ADP <=> AMP. ADP + H2O <=> AMP + Orthophosphate (R00122, EC 3.6.1.5). Catalysed by apyrase: ENTPD1, ENTPD3, ENTPD8.
  AMP <=> Adenosine. ATP + Adenosine <=> ADP + AMP (R00185, EC 2.7.1.20). Catalysed by adenosine kinase: ADK (103215977).
  Adenosine <=> Adenine. Adenosine + Orthophosphate <=> Adenine + alpha-D-Ribose 1-phosphate (R01561, EC 2.4.2.1). Catalysed by purine-nucleoside phosphorylase: PNP; purine-nucleoside/S-methyl-5'-thioadenosine phosphorylase / adenosine deaminase: LACC1.
  AMP <=> Adenine. AMP + Diphosphate <=> Adenine + 5-Phospho-alpha-D-ribose 1-diphosphate (R00190, EC 2.4.2.7). Catalysed by adenine phosphoribosyltransferase: APRT (103233462).
  P1,P4-Bis(5'-adenosyl)tetraphosphate <=> ATP. P1,P4-Bis(5'-adenosyl)tetraphosphate + H2O <=> ATP + AMP (R00184, EC 3.6.1.17). Catalysed by bis(5'-nucleosidyl)-tetraphosphatase: NUDT2 (103219273).
  ATP <=> AMP. ATP + H2O <=> AMP + Diphosphate (R00087, EC 3.6.1.9). Catalysed by ectonucleotide pyrophosphatase/phosphodiesterase family member 1/3: ENPP1, ENPP3.
  ATP <=> 3',5'-Cyclic AMP. ATP <=> 3',5'-Cyclic AMP + Diphosphate (R00089, EC 4.6.1.1). Catalysed by adenylate cyclase 1: ADCY1; adenylate cyclase 2: ADCY2; adenylate cyclase 3: ADCY3; adenylate cyclase 4: ADCY4; adenylate cyclase 5: ADCY5; adenylate cyclase 6: ADCY6; adenylate cyclase 7: ADCY7; adenylate cyclase 8: ADCY8; adenylate cyclase 9: ADCY9; adenylate cyclase 10: 103221530, ADCY10.
  3',5'-Cyclic AMP <=> AMP. 3',5'-Cyclic AMP + H2O <=> AMP (R00191, EC 3.1.4.17, 3.1.4.53). Catalysed by cAMP-specific phosphodiesterase 4: PDE4D (103221883), PDE4B (103224666), PDE4C (103234171), PDE4A (103234361); cGMP-inhibited 3',5'-cyclic phosphodiesterase B: PDE3B; dual 3',5'-cyclic-AMP and -GMP phosphodiesterase 11: PDE11A; calcium/calmodulin-dependent 3',5'-cyclic nucleotide phosphodiesterase: PDE1A, PDE1C, PDE1B; cGMP-dependent 3',5'-cyclic phosphodiesterase: PDE2A; high affinity cAMP-specific 3',5'-cyclic phosphodiesterase 7: PDE7A (103236892), PDE7B (103240324); high affinity cAMP-specific and IBMX-insensitive 3',5'-cyclic phosphodiesterase 8: PDE8B (103223403), PDE8A (103231102); cAMP and cAMP-inhibited cGMP 3',5'-cyclic phosphodiesterase 10: PDE10A; cGMP-inhibited 3',5'-cyclic phosphodiesterase A: PDE3A.
  dATP <=> dADP. dATP + Pyruvate <=> dADP + Phosphoenolpyruvate (R01138, EC 2.7.1.40). Catalysed by pyruvate kinase: 103217002, PKM; pyruvate kinase isozymes R/L: PKLR.
  dADP <=> dAMP. ATP + dAMP <=> ADP + dADP (R01547, EC 2.7.4.3). Catalysed by adenylate kinase: AK5, AK4, AK2, AK7, AK8, AK1; adenylate kinase: AK6; adenylate/nucleoside-diphosphate kinase: AK9.
  dAMP <=> Deoxyadenosine. dAMP + H2O <=> Deoxyadenosine + Orthophosphate (R02088, EC 3.1.3.5, 3.1.3.89). Catalysed by 5'-nucleotidase: NT5C2, NT5C1B, NT5C1A, NT5DC4, NT5M, NT5C; 5'-deoxynucleotidase: HDDC2; 5'-nucleotidase: NT5E.
  Deoxyadenosine <=> Deoxyinosine. Deoxyadenosine + H2O <=> Deoxyinosine + Ammonia (R02556, EC 3.5.4.4). Catalysed by adenosine deaminase: ADA; adenosine deaminase CECR1: CECR1.
  Deoxyadenosine <=> Adenine. Deoxyadenosine + Orthophosphate <=> Adenine + 2-Deoxy-D-ribose 1-phosphate (R02557, EC 2.4.2.1). Catalysed by purine-nucleoside phosphorylase: PNP.
  dAMP <=> Deoxyadenosine. ATP + Deoxyadenosine <=> ADP + dAMP (R02089, EC 2.7.1.76). Catalysed by deoxycitidine/deoxyadenosine/deoxyguanosine kinase: DCK.
  Sulfite <=> Sulfate. Sulfite + Oxygen + H2O <=> Sulfate + Hydrogen peroxide (R00533, EC 1.8.3.1). Catalysed by sulfite oxidase: SUOX (103238498).
  Hydrogen sulfide <=> S-Sulfanylglutathione. Hydrogen sulfide + Glutathione + Quinone <=> S-Sulfanylglutathione + Hydroquinone (R11929, EC 1.8.5.8). Catalysed by eukaryotic sulfide quinone oxidoreductase: SQOR (103245691).
  S-Sulfanylglutathione <=> Sulfite. S-Sulfanylglutathione + Oxygen + H2O <=> Glutathione + Sulfite (R08678, EC 1.13.11.18). Catalysed by sulfur dioxygenase: ETHE1 (103234782).
  Cob(I)yrinate a,c diamide <=> Adenosyl cobyrinate a,c diamide. Cob(I)yrinate a,c diamide + ATP <=> Adenosyl cobyrinate a,c diamide + Triphosphate (R05220, EC 2.5.1.17). Catalysed by cob(I)alamin adenosyltransferase: MMAB.
  1-(5'-Phosphoribosyl)-5-amino-4-imidazolecarboxamide <=> 5-Amino-4-imidazolecarboxyamide. 1-(5'-Phosphoribosyl)-5-amino-4-imidazolecarboxamide + Diphosphate <=> 5-Amino-4-imidazolecarboxyamide + 5-Phospho-alpha-D-ribose 1-diphosphate (R04378, EC 2.4.2.7). Catalysed by adenine phosphoribosyltransferase: APRT.
  Hypoxanthine <=> Deoxyinosine. Deoxyinosine + Orthophosphate <=> Hypoxanthine + 2-Deoxy-D-ribose 1-phosphate (R02748, EC 2.4.2.1). Catalysed by purine-nucleoside phosphorylase: PNP.
